AGORA2 Escherichia coli NC101: Steroid metabolism
Organism: Escherichia coli NC101
3 reactions and 5 genes.

1. 3alpha,7alpha,24-trihydroxy-5beta-cholestanoyl-CoA oxidoreductase (NAD)
   25(S)-trihydroxycoprostanoyl-CoA + NAD+ <=> 3a,7a-Dihydroxy-5b-24-oxocholestanoyl-CoA + H+ + NADH  (cytosol)
   Genes: ECNC101_RS08290 or ECNC101_RS10945

2. 11-Deoxycorticosterone ketol-isomerase
   11-deoxycorticosterone <=> 20-Hydroxy-3-oxopregn-4-en-21-al  (cytosol)
   Genes: WP_000724161.1 or ECNC101_RS21795

3. Steryl-Sulfatase, EC 3.1.6.2
   3beta-hydroxyandrost-5-en-17-one 3-sulfate(1-) + H2O => 3beta-hydroxyandrost-5-en-17-one + H+ + sulfate  (cytosol)
   Genes: ECNC101_RS04065
   KEGG R03404; MetaNetX MNXR104605

Genes: ECNC101_RS08290, ECNC101_RS10945, WP_000724161.1, ECNC101_RS21795, ECNC101_RS04065